# De Novo Triacylglycerol Biosynthesis TG(i-21:0/17:0/a-17:0) (SMP0040897, PW041801)

Organism: Homo sapiens
Category: Metabolic

## Description
A triglyceride (TG, triacylglycerol, TAG, or triacylglyceride) is an ester derived from glycerol and three fatty acids. Triglycerides are the main constituents of body fat in humans and other animals, as well as vegetable fat. They are also present in the blood to enable the bidirectional transference of adipose fat and blood glucose from the liver, and are a major component of human skin oils. (Wikipedia) De novo biosynthesis of triglycerides is also known as the phosphatidic acid pathway, and it is mainly associated with the liver and adipose tissue. All membrane-localized enzymes are coloured dark green in the image. First, dihydroxyacetone phosphate (or glycerone phosphate) from glycolysis is used by the cytosolic enzyme glycerol-3-phosphate dehydrogenase [NAD(+)] to synthesize sn-glycerol 3-phosphate. Second, the mitochondrial outer membrane enzyme glycerol-3-phosphate acyltransferase esterifies an acyl-group to the sn-1 position of sn-glycerol 3-phosphate to form 1-acyl-sn-glycerol 3-phosphate (lysophosphatidic acid or LPA). The next three steps are localized to the endoplasmic reticulum membrane. The enzyme 1-acyl-sn-glycerol-3-phosphate acyltransferase converts LPA into phosphatidic acid (1,2-diacyl-sn-glycerol 3-phosphate) by esterifying an acyl-group to the sn-2 position of the glycerol backbone. Next, magnesium-dependent phosphatidate phosphatase catalyzes the conversion of phosphatidic acid into diacylglycerol. Last, the enzyme diacylglycerol O-acyltransferase synthesizes triacylglycerol from diacylglycerol and a fatty acyl-CoA.

## Reactions
1. NADH + Dihydroxyacetone phosphate + Hydrogen Ion => NAD + Glycerol 3-phosphate; catalyst: Glycerol-3-phosphate dehydrogenase [NAD(+)], cytoplasmic (GPD1)
2. Isoheneicosanoyl-CoA + Glycerol 3-phosphate => Coenzyme A + LPA(i-21:0/0:0); catalyst: Glycerol-3-phosphate acyltransferase 1, mitochondrial (GPAM)
3. Heptadecanoyl-CoA + LPA(i-21:0/0:0) => Coenzyme A + PA(i-21:0/17:0); catalyst: 1-acyl-sn-glycerol-3-phosphate acyltransferase alpha (AGPAT1)
4. Water + PA(i-21:0/17:0) => DG(i-21:0/17:0/0:0) + Phosphate; catalyst: Phosphatidate phosphatase LPIN1 (LPIN1)
5. Anteisoheptadecanoyl-CoA + DG(i-21:0/17:0/0:0) => Coenzyme A + TG(i-21:0/17:0/a-17:0); catalyst: Diacylglycerol O-acyltransferase 1 (DGAT1)

## Linked pathways
Glycolysis via Dihydroxyacetone phosphate

## Proteins
Glycerol-3-phosphate acyltransferase 1, mitochondrial (GPAM, Q9HCL2); Glycerol-3-phosphate dehydrogenase [NAD(+)], cytoplasmic (GPD1, P21695); 1-acyl-sn-glycerol-3-phosphate acyltransferase alpha (AGPAT1, Q99943); Diacylglycerol O-acyltransferase 1 (DGAT1, O75907); Phosphatidate phosphatase LPIN1 (LPIN1, Q14693)

## Metabolites
Anteisoheptadecanoyl-CoA; Coenzyme A; DG(i-21:0/17:0/0:0); Dihydroxyacetone phosphate; Glycerol 3-phosphate; Heptadecanoyl-CoA; Hydrogen Ion; Isoheneicosanoyl-CoA; LPA(i-21:0/0:0); NAD; NADH; PA(i-21:0/17:0); Phosphate; TG(i-21:0/17:0/a-17:0); Water

## References
PMID 18238778, PMID 21873652, PMID 16214399, PMID 8944226, PMID 24549054, PMID 7772607, PMID 14702039, PMID 17974005